Fructose and mannose metabolism in Lactobacillus jensenii
Subsystem of Lactobacillus jensenii strain TL2937 (Tjmoutinho/Lactobacillus), a genome-scale metabolic model of Lactobacillus jensenii. It holds 7 reactions and 7 genes.
The model file names no subsystems; reactions are grouped by the subsystem or pathway that their identifiers have in BiGG, VMH, KEGG or MetaCyc, so a group may be only a fragment of its pathway.

- ATP + L-Fucose <=> ADP + H+ + L-Fucose 1-phosphate in the cytosol. ATP:6-deoxy-L-galactose 1-phosphotransferase (EC 2.7.1.52), encoded by 109790_._30_._peg_._247.
- ATP + D-Fructose <=> ADP + H+ + D-fructose-1-phosphate in the cytosol. ATP:D-fructose 1-phosphotransferase (EC 2.7.1.3), encoded by 109790_._30_._peg_._1094.
- ATP + D-fructose-1-phosphate <=> ADP + H+ + D-fructose-1,6-bisphosphate in the cytosol. ATP:D-fructose-1-phosphate 6-phosphotransferase (EC 2.7.1.56), encoded by 109790_._30_._peg_._247 or 109790_._30_._peg_._773.
- D-fructose-1-phosphate <=> Glycerone-phosphate + D-Glyceraldehyde in the cytosol. D-Fructose 1-phosphate D-glyceraldehyde-3-phosphate-lyase (EC 4.1.2.13), encoded by 109790_._30_._peg_._1286.
- L-Rhamnulose 1-phosphate <=> Glycerone-phosphate + L-Lactaldehyde in the cytosol. L-Rhamnulose-1-phosphate lactaldehyde-lyase (EC 4.1.2.19), encoded by 109790_._30_._peg_._1400.
- ATP + D-Glyceraldehyde <=> ADP + H+ + Glyceraldehyde3-phosphate in the cytosol. ATP:D-glyceraldehyde 3-phosphotransferase (EC 2.7.1.28), encoded by 109790_._30_._peg_._1471.
- D-mannose-6-phosphate <=> D-Mannose1-phosphate in the cytosol. D-Mannose 6-phosphate 1,6-phosphomutase (EC 5.4.2.8), encoded by 109790_._30_._peg_._1444.

Genes: 109790_._30_._peg_._1471, 109790_._30_._peg_._247, 109790_._30_._peg_._773, 109790_._30_._peg_._1094, 109790_._30_._peg_._1286, 109790_._30_._peg_._1400, 109790_._30_._peg_._1444